One subsystem of Path2Models BMID000000140384, a genome-scale metabolic model of Mycobacterium africanum (strain GM041182): 20 reactions and 37 genes.
The model assigns no subsystems; reactions are grouped by the KEGG pathway of their KEGG reaction, so a group may be only a fragment of its pathway. Arrows are two-way because the pipeline did not curate directions.

1. pyruvate:pyruvate acetaldehydetransferase (decarboxylating), EC 2.2.1.6, 4.1.3.18
   H(+) + 2 pyruvate <=> CO(2) + 2-acetyllactate  (intracellular)
   Genes: MAF_18420 or MAF_30080 or MAF_30090 or MAF_34850 or MAF_35220 or MetaCyc_GJCK_1858_MONOMER or MetaCyc_GJCK_3030_MONOMER or MetaCyc_GJCK_3031_MONOMER or MetaCyc_GJCK_3508_MONOMER or MetaCyc_GJCK_3544_MONOMER

2. 2,3-Dihydroxy-3-methylbutanoate:NADP+ oxidoreductase (isomerizing), EC 1.1.1.86
   H(+) + 2-acetyllactate + NADPH <=> NADP(+) + 2,3-dihydroxy-3-methylbutanoate  (intracellular)
   Genes: MAF_30070 or MetaCyc_GJCK_3029_MONOMER

3. 2,3-Dihydroxy-3-methylbutanoate hydro-lyase, EC 4.2.1.9
   2,3-dihydroxy-3-methylbutanoate <=> H2O + 3-methyl-2-oxobutanoate  (intracellular)
   Genes: MAF_01900 or MetaCyc_GJCK_190_MONOMER

4. L-Valine:2-oxoglutarate aminotransferase, EC 2.6.1.42, 2.6.1.6
   3-methyl-2-oxobutanoate + L-glutamate <=> L-valine zwitterion + 2-oxoglutarate  (intracellular)
   Genes: MAF_22210 or MAF_03390 or MetaCyc_GJCK_2232_MONOMER

5. 5,10-Methylenetetrahydrofolate:3-methyl-2-oxobutanoate hydroxymethyltransferase, EC 2.1.2.11
   (6R)-5,10-methylenetetrahydrofolate + H2O + 3-methyl-2-oxobutanoate <=> (6S)-5,6,7,8-tetrahydrofolate + 2-dehydropantoate  (intracellular)
   Genes: MAF_22370 or MetaCyc_GJCK_2248_MONOMER

6. (R)-Pantoate:NADP+ 2-oxidoreductase, EC 1.1.1.169
   H(+) + NADPH + 2-dehydropantoate <=> NADP(+) + (R)-pantoate  (intracellular)
   Genes: MAF_25900 or MetaCyc_GJCK_2609_MONOMER

7. (R)-Pantoate:beta-alanine ligase (AMP-forming), EC 6.3.2.1
   H(+) + diphosphate(3-) + AMP + (R)-pantothenate <=> beta-alanine zwitterion + ATP + (R)-pantoate  (intracellular)
   Genes: MAF_36150 or MetaCyc_GJCK_3637_MONOMER

8. L-aspartate 1-carboxy-lyase (beta-alanine-forming), EC 4.1.1.11, 4.1.1.15
   H(+) + L-aspartate(1-) <=> CO(2) + beta-alanine zwitterion  (intracellular)
   Genes: MAF_34470 or MAF_36140 or MetaCyc_GJCK_3636_MONOMER

9. Pantothenate amidohydrolase, EC 3.5.1.22
   H2O + (R)-pantothenate <=> beta-alanine zwitterion + (R)-pantoate  (intracellular)
   Genes: MAF_36150

10. N-[(R)-4'-Phosphopantothenoyl]-L-cysteine carboxy-lyase, EC 4.1.1.36
   H(+) + N-[(R)-4-phosphonatopantothenoyl]-L-cysteinate <=> CO(2) + D-pantetheine 4'-phosphate  (intracellular)
   Genes: MAF_14130 or MetaCyc_GJCK_1429_MONOMER

11. ATP:pantothenate 4'-phosphotransferase, EC 2.7.1.33, 2.7.1.34
   H(+) + D-pantetheine 4'-phosphate + ADP <=> pantetheine + ATP  (intracellular)
   Genes: MAF_11070 or MAF_36130

12. ATP:pantetheine-4'-phosphate adenylyltransferase, EC 2.7.7.3
   H(+) + ATP + D-pantetheine 4'-phosphate <=> diphosphate(3-) + 3'-dephospho-CoA(2-)  (intracellular)
   Genes: MAF_29700 or MetaCyc_GJCK_2990_MONOMER

13. ATP:dephospho-CoA 3'-phosphotransferase, EC 2.7.1.24
   H(+) + CoA + ADP <=> ATP + 3'-dephospho-CoA(2-)  (intracellular)
   Genes: MAF_16430 or MetaCyc_GJCK_1660_MONOMER

14. Dephospho-CoA nucleotidohydrolase, EC 3.6.1.9
   H2O + 3'-dephospho-CoA(2-) <=> 2 H(+) + AMP + D-pantetheine 4'-phosphate  (intracellular)
   Genes: MAF_29700

15. [Acyl-carrier-protein] 4'-pantetheine-phosphohydrolase, EC 3.1.4.14
   H2O + holo-[acyl-carrier protein] <=> apo-[acyl-carrier protein] + D-pantetheine 4'-phosphate  (intracellular)

16. CoA:apo-[acyl-carrier-protein] pantetheinephosphotransferase, EC 2.7.8.-, 2.7.8.7
   CoA + apo-[acyl-carrier protein] <=> adenosine 3',5'-bisphosphate + holo-[acyl-carrier protein]  (intracellular)
   Genes: MAF_25380 or MetaCyc_GJCK_2557_MONOMER

17. (R)-4'-Phosphopantothenate:L-cysteine ligase, EC 6.3.2.5
   H(+) + diphosphate(3-) + AMP + N-[(R)-4-phosphonatopantothenoyl]-L-cysteinate <=> ATP + (R)-4'-phosphopantothenate + L-cysteine zwitterion  (intracellular)
   Genes: MAF_14130

18. (R)-4'-Phosphopantothenate:L-cysteine ligase, EC 6.3.2.5
   (R)-4'-phosphopantothenate + L-cysteine zwitterion + CTP(3-) <=> H(+) + diphosphate(3-) + CMP + N-[(R)-4-phosphonatopantothenoyl]-L-cysteinate  (intracellular)
   Genes: MAF_14130 or MetaCyc_GJCK_1429_MONOMER

19. ATP:pantothenate 4'-phosphotransferase, EC 2.7.1.33
   H(+) + N-[(R)-4-phosphonatopantothenoyl]-L-cysteinate + ADP <=> ATP + N-[(R)-pantothenoyl]-L-cysteinate  (intracellular)
   Genes: MAF_11070 or MAF_36130

20. ATP:pantothenate 4'-phosphotransferase, EC 2.7.1.33
   H(+) + (R)-4'-phosphopantothenate + ADP <=> ATP + (R)-pantothenate  (intracellular)
   Genes: MAF_11070 or MAF_36130 or MetaCyc_GJCK_1119_MONOMER

Subsystem: Pantothenate and CoA biosynthesis